A KEGG organism pathway
Organism: Curtobacterium sp. MR_MD2014 (Prokaryotes > Bacteria > Actinomycetota > Curtobacterium)
Projected from a reference pathway through KEGG orthologs, so not all of it need apply to this organism.

[Reactions]
Ammonia => L-Glutamine. ATP + L-Glutamate + Ammonia <=> ADP + Orthophosphate + L-Glutamine (R00253, EC 6.3.1.2). Catalysed by glutamine synthetase: NI26_07140, NI26_07165.
L-Glutamate <=> Ammonia. L-Glutamate + NADP+ + H2O <=> 2-Oxoglutarate + Ammonia + NADPH + H+ (R00248, EC 1.4.1.13). Catalysed by glutamate synthase (NADPH) large chain: NI26_08665, NI26_12875; glutamate synthase (NADPH) small chain: gltD (NI26_08660).
L-Glutamine => L-Glutamate. 2 L-Glutamate + NADP+ <=> L-Glutamine + 2-Oxoglutarate + NADPH + H+ (R00114, EC 1.4.1.13). Catalysed by glutamate synthase (NADPH) large chain: NI26_08665, NI26_12875; glutamate synthase (NADPH) small chain: gltD.
CO2 => HCO3-. HCO3- + H+ <=> CO2 + H2O (R10092, EC 4.2.1.1). Catalysed by carbonic anhydrase: NI26_03890.

This pathway is Nitrogen metabolism - Curtobacterium sp. MR_MD2014.
KEGG pathway cum00910
Class: Metabolism > Energy metabolism
